# Biosynthesis of amino acids - Salinirubellus salinus
KEGG pathway ssai01230
Organism: Salinirubellus salinus (Prokaryotes > Archaea > Methanobacteriota > Salinirubellus)
Derived from the reference map by orthology, which does not show that the pathway is active here.
Class: Pathway map

[Valine/isoleucine biosynthesis, pyruvate => valine / 2-oxobutanoate => isoleucine (module M00019, complete in this genome)]
1) Pyruvate => (S)-2-Acetolactate. (S)-2-Acetolactate + CO2 <=> 2 Pyruvate (R00226, EC 2.2.1.6). Catalysed by acetolactate synthase I/II/III large subunit: ilvB (N0B31_08410), N0B31_14215; acetolactate synthase I/III small subunit: ilvN (N0B31_08405).
2) (S)-2-Acetolactate <=> 3-Hydroxy-3-methyl-2-oxobutanoic acid (R05071, EC 1.1.1.86). Catalysed by ketol-acid reductoisomerase: ilvC (N0B31_08400).
3) 3-Hydroxy-3-methyl-2-oxobutanoic acid => (R)-2,3-Dihydroxy-3-methylbutanoate. (R)-2,3-Dihydroxy-3-methylbutanoate + NADP+ <=> 3-Hydroxy-3-methyl-2-oxobutanoic acid + NADPH + H+ (R04440, EC 1.1.1.86). Catalysed by ketol-acid reductoisomerase: ilvC.
Alternative to steps 2-3: (S)-2-Acetolactate => (R)-2,3-Dihydroxy-3-methylbutanoate. (R)-2,3-Dihydroxy-3-methylbutanoate + NADP+ <=> (S)-2-Acetolactate + NADPH + H+ (R04439, EC 1.1.1.86). Catalysed by ketol-acid reductoisomerase: ilvC.
4) (R)-2,3-Dihydroxy-3-methylbutanoate => 3-Methyl-2-oxobutanoic acid. (R)-2,3-Dihydroxy-3-methylbutanoate <=> 3-Methyl-2-oxobutanoic acid + H2O (R04441, EC 4.2.1.9). Catalysed by dihydroxy-acid dehydratase: ilvD (N0B31_09700).
5) 3-Methyl-2-oxobutanoic acid <=> L-Valine. L-Valine + 2-Oxoglutarate <=> 3-Methyl-2-oxobutanoic acid + L-Glutamate (R01214, EC 2.6.1.42). Catalysed by branched-chain amino acid aminotransferase: N0B31_00740, N0B31_12060.
6) New starting compound: 2-Oxobutanoate => (S)-2-Aceto-2-hydroxybutanoate. Pyruvate + 2-Oxobutanoate <=> (S)-2-Aceto-2-hydroxybutanoate + CO2 (R08648, EC 2.2.1.6). Catalysed by acetolactate synthase I/II/III large subunit: ilvB, N0B31_14215; acetolactate synthase I/III small subunit: ilvN.
7) (S)-2-Aceto-2-hydroxybutanoate <=> (R)-3-Hydroxy-3-methyl-2-oxopentanoate (R05069, EC 1.1.1.86). Catalysed by ketol-acid reductoisomerase: ilvC.
8) (R)-3-Hydroxy-3-methyl-2-oxopentanoate => (R)-2,3-Dihydroxy-3-methylpentanoate. (R)-2,3-Dihydroxy-3-methylpentanoate + NADP+ <=> (R)-3-Hydroxy-3-methyl-2-oxopentanoate + NADPH + H+ (R05068, EC 1.1.1.86). Catalysed by ketol-acid reductoisomerase: ilvC.
9) (R)-2,3-Dihydroxy-3-methylpentanoate => (S)-3-Methyl-2-oxopentanoic acid. (R)-2,3-Dihydroxy-3-methylpentanoate <=> (S)-3-Methyl-2-oxopentanoic acid + H2O (R05070, EC 4.2.1.9). Catalysed by dihydroxy-acid dehydratase: ilvD.
10) (S)-3-Methyl-2-oxopentanoic acid <=> L-Isoleucine. L-Isoleucine + 2-Oxoglutarate <=> (S)-3-Methyl-2-oxopentanoic acid + L-Glutamate (R02199, EC 2.6.1.42). Catalysed by branched-chain amino acid aminotransferase: N0B31_00740, N0B31_12060.

[Glycolysis, core module involving three-carbon compounds (module M00002, complete in this genome)]
1) Glycerone phosphate <=> D-Glyceraldehyde 3-phosphate. D-Glyceraldehyde 3-phosphate <=> Glycerone phosphate (R01015, EC 5.3.1.1). Catalysed by triosephosphate isomerase (TIM): tpiA (N0B31_05485).
2) D-Glyceraldehyde 3-phosphate <=> 3-Phospho-D-glyceroyl phosphate. D-Glyceraldehyde 3-phosphate + Orthophosphate + NAD+ <=> 3-Phospho-D-glyceroyl phosphate + NADH + H+ (R01061, EC 1.2.1.59). Catalysed by glyceraldehyde-3-phosphate dehydrogenase (NAD(P)+) (phosphorylating): N0B31_18960. Alternatively: D-Glyceraldehyde 3-phosphate + Orthophosphate + NADP+ <=> 3-Phospho-D-glyceroyl phosphate + NADPH + H+ (R01063, EC 1.2.1.59). Catalysed by glyceraldehyde-3-phosphate dehydrogenase (NAD(P)+) (phosphorylating): N0B31_18960.
3) 3-Phospho-D-glyceroyl phosphate <=> 3-Phospho-D-glycerate. ATP + 3-Phospho-D-glycerate <=> ADP + 3-Phospho-D-glyceroyl phosphate (R01512, EC 2.7.2.3). Catalysed by phosphoglycerate kinase: N0B31_07210.
4) 3-Phospho-D-glycerate <=> 2-Phospho-D-glycerate. 2-Phospho-D-glycerate <=> 3-Phospho-D-glycerate (R01518, EC 5.4.2.12). Catalysed by 2,3-bisphosphoglycerate-independent phosphoglycerate mutase: gpmI (N0B31_03910).
5) 2-Phospho-D-glycerate <=> Phosphoenolpyruvate. 2-Phospho-D-glycerate <=> Phosphoenolpyruvate + H2O (R00658, EC 4.2.1.11). Catalysed by enolase 1/2/3: eno (N0B31_06115).
6) Phosphoenolpyruvate => Pyruvate. ATP + Pyruvate <=> ADP + Phosphoenolpyruvate (R00200, EC 2.7.1.40). Catalysed by pyruvate kinase: pyk (N0B31_03415).

[Tryptophan biosynthesis, chorismate => tryptophan (module M00023, complete in this genome)]
1) Chorismate => Anthranilate. Chorismate + Ammonia <=> Anthranilate + Pyruvate + H2O (R00985, EC 4.1.3.27). Catalysed by anthranilate synthase component I: trpE (N0B31_13020), pabB (N0B31_20970); anthranilate synthase component II: N0B31_13015, N0B31_20965. Alternatively: Chorismate + L-Glutamine <=> Anthranilate + Pyruvate + L-Glutamate (R00986, EC 4.1.3.27). Catalysed by anthranilate synthase component I: trpE, pabB; anthranilate synthase component II: N0B31_13015, N0B31_20965.
2) Anthranilate => N-(5-Phospho-D-ribosyl)anthranilate. N-(5-Phospho-D-ribosyl)anthranilate + Diphosphate <=> Anthranilate + 5-Phospho-alpha-D-ribose 1-diphosphate (R01073, EC 2.4.2.18). Catalysed by anthranilate phosphoribosyltransferase: N0B31_00915, trpD (N0B31_13030).
3) N-(5-Phospho-D-ribosyl)anthranilate <=> 1-(2-Carboxyphenylamino)-1-deoxy-D-ribulose 5-phosphate (R03509, EC 5.3.1.24). Catalysed by phosphoribosylanthranilate isomerase: N0B31_13025.
4) 1-(2-Carboxyphenylamino)-1-deoxy-D-ribulose 5-phosphate => Indoleglycerol phosphate. 1-(2-Carboxyphenylamino)-1-deoxy-D-ribulose 5-phosphate <=> Indoleglycerol phosphate + CO2 + H2O (R03508, EC 4.1.1.48). Catalysed by indole-3-glycerol phosphate synthase: N0B31_02080.
5) Indoleglycerol phosphate => L-Tryptophan. L-Serine + Indoleglycerol phosphate <=> L-Tryptophan + D-Glyceraldehyde 3-phosphate + H2O (R02722, EC 4.2.1.20). Catalysed by tryptophan synthase alpha chain: trpA (N0B31_02065); tryptophan synthase beta chain: trpB (N0B31_02075), trpB (N0B31_07650).

[Threonine biosynthesis, aspartate => homoserine => threonine (module M00018, complete in this genome)]
1) L-Aspartate => 4-Phospho-L-aspartate. ATP + L-Aspartate <=> ADP + 4-Phospho-L-aspartate (R00480, EC 2.7.2.4). Catalysed by aspartate kinase: N0B31_15450.
2) 4-Phospho-L-aspartate => L-Aspartate 4-semialdehyde. L-Aspartate 4-semialdehyde + Orthophosphate + NADP+ <=> 4-Phospho-L-aspartate + NADPH + H+ (R02291, EC 1.2.1.11). Catalysed by aspartate-semialdehyde dehydrogenase: asd (N0B31_08140).
3) L-Aspartate 4-semialdehyde => L-Homoserine. L-Homoserine + NAD+ <=> L-Aspartate 4-semialdehyde + NADH + H+ (R01773, EC 1.1.1.3). Catalysed by homoserine dehydrogenase: N0B31_13895. Alternatively: L-Homoserine + NADP+ <=> L-Aspartate 4-semialdehyde + NADPH + H+ (R01775, EC 1.1.1.3). Catalysed by homoserine dehydrogenase: N0B31_13895.
4) L-Homoserine => O-Phospho-L-homoserine. ATP + L-Homoserine <=> ADP + O-Phospho-L-homoserine (R01771, EC 2.7.1.39). Catalysed by homoserine kinase: N0B31_00960.
5) O-Phospho-L-homoserine => L-Threonine. O-Phospho-L-homoserine + H2O <=> L-Threonine + Orthophosphate (R01466, EC 4.2.3.1). Catalysed by threonine synthase: N0B31_04480, thrC (N0B31_13285), N0B31_18795.

[Ornithine biosynthesis, mediated by LysW, glutamate => ornithine (module M00763, complete in this genome)]
1) L-Glutamate => LysW-L-glutamate. L-Glutamate + alpha-Aminoadipate carrier protein LysW + ATP <=> LysW-L-glutamate + ADP + Orthophosphate (R10929, EC 6.3.2.60). Catalysed by glutamate---[amino group carrier protein] ligase: lysX (N0B31_18450).
2) LysW-L-glutamate => LysW-L-glutamyl 5-phosphate. LysW-L-glutamate + ATP <=> LysW-L-glutamyl 5-phosphate + ADP (R10930, EC 2.7.2.19). Catalysed by [amino group carrier protein]-L-2-aminoadipate/L-glutamate 6-kinase: N0B31_18440.
3) LysW-L-glutamyl 5-phosphate => LysW-L-glutamate 5-semialdehyde. LysW-L-glutamyl 5-phosphate + NADPH + H+ <=> LysW-L-glutamate 5-semialdehyde + NADP+ + Orthophosphate (R10931, EC 1.2.1.106). Catalysed by [amino group carrier protein]-6-phospho-L-2-aminoadipate/5-phospho-L-glutamate reductase: argC (N0B31_18445).
4) LysW-L-glutamate 5-semialdehyde => LysW-L-ornithine. LysW-L-glutamate 5-semialdehyde + L-Glutamate <=> LysW-L-ornithine + 2-Oxoglutarate (R10932, EC 2.6.1.-). Catalysed by [amino-group carrier protein]-gamma-(L-lysyl/L-ornithyl)-L-glutamate aminotransferase: N0B31_18435.
5) LysW-L-ornithine => L-Ornithine. LysW-L-ornithine + H2O <=> L-Ornithine + alpha-Aminoadipate carrier protein LysW (R10933, EC 3.5.1.132). Catalysed by [amino group carrier protein]-lysine/ornithine hydrolase: N0B31_18430.

[Isoleucine biosynthesis, pyruvate => 2-oxobutanoate (module M00535, complete in this genome)]
1) Pyruvate => (R)-2-Methylmalate. Acetyl-CoA + Pyruvate + H2O <=> (R)-2-Methylmalate + CoA (R07399, EC 2.3.3.21). Catalysed by (R)-citramalate synthase: N0B31_00300.
2) (R)-2-Methylmalate => 2-Methylmaleate. (R)-2-Methylmalate <=> 2-Methylmaleate + H2O (R03896, EC 4.2.1.35). Catalysed by 3-isopropylmalate/(R)-2-methylmalate dehydratase large subunit: leuC (N0B31_08390), N0B31_20620; 3-isopropylmalate/(R)-2-methylmalate dehydratase small subunit: leuD (N0B31_08385), N0B31_20525, N0B31_20625.
3) 2-Methylmaleate => D-erythro-3-Methylmalate. 2-Methylmaleate + H2O <=> D-erythro-3-Methylmalate (R03898, EC 4.2.1.35). Catalysed by 3-isopropylmalate/(R)-2-methylmalate dehydratase large subunit: leuC, N0B31_20620; 3-isopropylmalate/(R)-2-methylmalate dehydratase small subunit: leuD, N0B31_20525, N0B31_20625.
4) D-erythro-3-Methylmalate => 2-Oxobutanoate. 2-Oxobutanoate + CO2 + NADH + H+ <=> D-erythro-3-Methylmalate + NAD+ (R00994, EC 1.1.1.85). Catalysed by 3-isopropylmalate dehydrogenase: N0B31_08375.

[Citrate cycle, first carbon oxidation, oxaloacetate => 2-oxoglutarate (module M00010, complete in this genome)]
1) Oxaloacetate + Acetyl-CoA => Citrate. Citrate + CoA <=> Acetyl-CoA + H2O + Oxaloacetate (R00351, EC 2.3.3.1, 2.3.3.5). Catalysed by citrate synthase: N0B31_05395; 2-methylcitrate synthase: N0B31_18770.
2) Citrate => Isocitrate. Citrate <=> cis-Aconitate + H2O (R01325, EC 4.2.1.3). Catalysed by aconitate hydratase: acnA (N0B31_13195), N0B31_17450. Then: Isocitrate <=> cis-Aconitate + H2O (R01900, EC 4.2.1.3). Catalysed by aconitate hydratase: acnA, N0B31_17450. Alternatively: Citrate <=> Isocitrate (R01324, EC 4.2.1.3). Catalysed by aconitate hydratase: acnA, N0B31_17450.
3) Isocitrate => 2-Oxoglutarate. Isocitrate + NADP+ <=> Oxalosuccinate + NADPH + H+ (R01899, EC 1.1.1.42). Catalysed by isocitrate dehydrogenase: icd (N0B31_05030). Then: Oxalosuccinate <=> 2-Oxoglutarate + CO2 (R00268, EC 1.1.1.42). Catalysed by isocitrate dehydrogenase: icd. Alternatively: Isocitrate + NADP+ <=> 2-Oxoglutarate + CO2 + NADPH + H+ (R00267, EC 1.1.1.42). Catalysed by isocitrate dehydrogenase: icd.

[Arginine biosynthesis, ornithine => arginine (module M00844, complete in this genome)]
1) Carbamoyl phosphate + L-Ornithine => L-Citrulline. Carbamoyl phosphate + L-Ornithine <=> Orthophosphate + L-Citrulline (R01398, EC 2.1.3.3). Catalysed by ornithine carbamoyltransferase: argF (N0B31_18425).
2) L-Citrulline + L-Aspartate => N-(L-Arginino)succinate. ATP + L-Citrulline + L-Aspartate <=> AMP + Diphosphate + N-(L-Arginino)succinate (R01954, EC 6.3.4.5). Catalysed by argininosuccinate synthase: N0B31_18465.
3) N-(L-Arginino)succinate => L-Arginine + Fumarate. N-(L-Arginino)succinate <=> Fumarate + L-Arginine (R01086, EC 4.3.2.1). Catalysed by argininosuccinate lyase: argH (N0B31_18460).

[Cysteine biosynthesis, serine => cysteine (module M00021, complete in this genome)]
1) L-Serine => O-Acetyl-L-serine. L-Serine + Acetyl-CoA <=> O-Acetyl-L-serine + CoA (R00586, EC 2.3.1.30). Catalysed by serine O-acetyltransferase: cysE (N0B31_07355).
2) O-Acetyl-L-serine + Hydrogen sulfide => L-Cysteine. O-Acetyl-L-serine + Hydrogen sulfide <=> L-Cysteine + Acetate (R00897, EC 2.5.1.47). Catalysed by cysteine synthase: N0B31_07010.

[Lysine biosynthesis, succinyl-DAP pathway, aspartate => lysine (module M00016, partly present)]
1) L-Aspartate => 4-Phospho-L-aspartate. Reaction R00480 (N0B31_15450), as in step 1 of module M00018.
2) 4-Phospho-L-aspartate => L-Aspartate 4-semialdehyde. Reaction R02291 (asd), as in step 2 of module M00018.
3) L-Aspartate 4-semialdehyde => (2S,4S)-4-Hydroxy-2,3,4,5-tetrahydrodipicolinate. L-Aspartate 4-semialdehyde + Pyruvate <=> (2S,4S)-4-Hydroxy-2,3,4,5-tetrahydrodipicolinate + H2O (R10147, EC 4.3.3.7). Catalysed by 4-hydroxy-tetrahydrodipicolinate synthase: dapA (N0B31_01920).
4) (2S,4S)-4-Hydroxy-2,3,4,5-tetrahydrodipicolinate => 2,3,4,5-Tetrahydrodipicolinate. 2,3,4,5-Tetrahydrodipicolinate + NAD+ + H2O <=> (2S,4S)-4-Hydroxy-2,3,4,5-tetrahydrodipicolinate + NADH + H+ (R04198, EC 1.17.1.8). Catalysed by 4-hydroxy-tetrahydrodipicolinate reductase: dapB (N0B31_01915). Alternatively: 2,3,4,5-Tetrahydrodipicolinate + NADP+ + H2O <=> (2S,4S)-4-Hydroxy-2,3,4,5-tetrahydrodipicolinate + NADPH + H+ (R04199, EC 1.17.1.8). Catalysed by 4-hydroxy-tetrahydrodipicolinate reductase: dapB.
5) 2,3,4,5-Tetrahydrodipicolinate => N-Succinyl-2-L-amino-6-oxoheptanedioate. Succinyl-CoA + 2,3,4,5-Tetrahydrodipicolinate + H2O <=> CoA + N-Succinyl-2-L-amino-6-oxoheptanedioate (R04365, EC 2.3.1.117). Catalysed by 2,3,4,5-tetrahydropyridine-2,6-dicarboxylate N-succinyltransferase: N0B31_01910.
6) N-Succinyl-2-L-amino-6-oxoheptanedioate => N-Succinyl-LL-2,6-diaminoheptanedioate. Reaction R04475. No gene is listed for this step.
7) N-Succinyl-LL-2,6-diaminoheptanedioate => LL-2,6-Diaminoheptanedioate. N-Succinyl-LL-2,6-diaminoheptanedioate + H2O <=> Succinate + LL-2,6-Diaminoheptanedioate (R02734, EC 3.5.1.18). Catalysed by succinyl-diaminopimelate desuccinylase: N0B31_01895, N0B31_21170.
8) LL-2,6-Diaminoheptanedioate <=> meso-2,6-Diaminoheptanedioate (R02735, EC 5.1.1.7). Catalysed by diaminopimelate epimerase: dapF (N0B31_01900).
9) meso-2,6-Diaminoheptanedioate => L-Lysine. meso-2,6-Diaminoheptanedioate <=> L-Lysine + CO2 (R00451, EC 4.1.1.20). Catalysed by diaminopimelate decarboxylase: lysA (N0B31_01905).

[Histidine biosynthesis, PRPP => histidine (module M00026, partly present)]
1) 5-Phospho-alpha-D-ribose 1-diphosphate => 1-(5-Phospho-D-ribosyl)-ATP. 1-(5-Phospho-D-ribosyl)-ATP + Diphosphate <=> ATP + 5-Phospho-alpha-D-ribose 1-diphosphate (R01071, EC 2.4.2.17). Catalysed by ATP phosphoribosyltransferase: hisG (N0B31_13410).
2) 1-(5-Phospho-D-ribosyl)-ATP => Phosphoribosyl-AMP. 1-(5-Phospho-D-ribosyl)-ATP + H2O <=> Phosphoribosyl-AMP + Diphosphate (R04035, EC 3.6.1.31). Catalysed by phosphoribosyl-ATP pyrophosphohydrolase: hisE (N0B31_17335).
3) Phosphoribosyl-AMP => 5-(5-Phospho-D-ribosylaminoformimino)-1-(5-phosphoribosyl)-imidazole-4-carboxamide. Phosphoribosyl-AMP + H2O <=> 5-(5-Phospho-D-ribosylaminoformimino)-1-(5-phosphoribosyl)-imidazole-4-carboxamide (R04037, EC 3.5.4.19). Catalysed by phosphoribosyl-AMP cyclohydrolase: hisI (N0B31_18050).
4) 5-(5-Phospho-D-ribosylaminoformimino)-1-(5-phosphoribosyl)-imidazole-4-carboxamide <=> N-(5'-Phospho-D-1'-ribulosylformimino)-5-amino-1-(5''-phospho-D-ribosyl)-4-imidazolecarboxamide (R04640, EC 5.3.1.16). Catalysed by phosphoribosylformimino-5-aminoimidazole carboxamide ribotide isomerase: hisA (N0B31_18095).
5) N-(5'-Phospho-D-1'-ribulosylformimino)-5-amino-1-(5''-phospho-D-ribosyl)-4-imidazolecarboxamide => D-erythro-1-(Imidazol-4-yl)glycerol 3-phosphate. N-(5'-Phospho-D-1'-ribulosylformimino)-5-amino-1-(5''-phospho-D-ribosyl)-4-imidazolecarboxamide + L-Glutamine <=> D-erythro-1-(Imidazol-4-yl)glycerol 3-phosphate + 1-(5'-Phosphoribosyl)-5-amino-4-imidazolecarboxamide + L-Glutamate (R04558, EC 4.3.2.10). Catalysed by imidazole glycerol-phosphate synthase subunit HisF: hisF (N0B31_04605); imidazole glycerol-phosphate synthase subunit HisH: hisH (N0B31_10505).
6) D-erythro-1-(Imidazol-4-yl)glycerol 3-phosphate => 3-(Imidazol-4-yl)-2-oxopropyl phosphate. D-erythro-1-(Imidazol-4-yl)glycerol 3-phosphate <=> 3-(Imidazol-4-yl)-2-oxopropyl phosphate + H2O (R03457, EC 4.2.1.19). Catalysed by imidazoleglycerol-phosphate dehydratase: hisB (N0B31_18105).
7) 3-(Imidazol-4-yl)-2-oxopropyl phosphate => L-Histidinol phosphate. L-Histidinol phosphate + 2-Oxoglutarate <=> 3-(Imidazol-4-yl)-2-oxopropyl phosphate + L-Glutamate (R03243, EC 2.6.1.9). Catalysed by histidinol-phosphate aminotransferase: hisC (N0B31_05520).
8) L-Histidinol phosphate => L-Histidinol. Reaction R03013. No gene is listed for this step.
9) L-Histidinol => L-Histidinal. L-Histidinol + NAD+ <=> L-Histidinal + NADH + H+ (R03012, EC 1.1.1.23). Catalysed by histidinol dehydrogenase: hisD (N0B31_08050).
10) L-Histidinal => L-Histidine. L-Histidinal + H2O + NAD+ <=> L-Histidine + NADH + H+ (R01163, EC 1.1.1.23). Catalysed by histidinol dehydrogenase: hisD.

[Methionine biosynthesis, aspartate => homoserine => methionine (module M00017, partly present)]
1) L-Aspartate => 4-Phospho-L-aspartate. Reaction R00480 (N0B31_15450), as in step 1 of module M00018.
2) 4-Phospho-L-aspartate => L-Aspartate 4-semialdehyde. Reaction R02291 (asd), as in step 2 of module M00018.
3) L-Aspartate 4-semialdehyde => L-Homoserine. Reaction R01773 (N0B31_13895), as in step 3 of module M00018. Alternatively: Reaction R01775 (N0B31_13895), as in step 3 of module M00018.
4) L-Homoserine => O-Succinyl-L-homoserine. Succinyl-CoA + L-Homoserine <=> CoA + O-Succinyl-L-homoserine (R01777, EC 2.3.1.46). Catalysed by homoserine O-acetyltransferase/O-succinyltransferase: metX (N0B31_18540).
5) O-Succinyl-L-homoserine => L-Cystathionine. Reaction R03260. No gene is listed for this step.
6) From the product of step 3: L-Homoserine => O-Phospho-L-homoserine. Reaction R01771 (N0B31_00960), as in step 4 of module M00018.
7) O-Phospho-L-homoserine => L-Cystathionine. Reaction R13363. No gene is listed for this step.
8) L-Cystathionine => L-Homocysteine. Reaction R01286. No gene is listed for this step.
9) L-Homocysteine => L-Methionine. 5-Methyltetrahydropteroyltri-L-glutamate + L-Homocysteine <=> Tetrahydropteroyltri-L-glutamate + L-Methionine (R04405, EC 2.1.1.14). Catalysed by 5-methyltetrahydropteroyltriglutamate--homocysteine methyltransferase: N0B31_05820, N0B31_05825.

[Shikimate pathway, phosphoenolpyruvate + erythrose-4P => chorismate (module M00022, partly present)]
1) Phosphoenolpyruvate + D-Erythrose 4-phosphate => 2-Dehydro-3-deoxy-D-arabino-heptonate 7-phosphate. Reaction R01826. No gene is listed for this step.
2) 2-Dehydro-3-deoxy-D-arabino-heptonate 7-phosphate => 3-Dehydroquinate. Reaction R03083. No gene is listed for this step.
3) 3-Dehydroquinate => 3-Dehydroshikimate. 3-Dehydroquinate <=> 3-Dehydroshikimate + H2O (R03084, EC 4.2.1.10). Catalysed by 3-dehydroquinate dehydratase I: N0B31_00480.
4) 3-Dehydroshikimate => Shikimate. Shikimate + NADP+ <=> 3-Dehydroshikimate + NADPH + H+ (R02413, EC 1.1.1.25). Catalysed by shikimate dehydrogenase: N0B31_00730.
5) Shikimate => Shikimate 3-phosphate. ATP + Shikimate <=> ADP + Shikimate 3-phosphate (R02412, EC 2.7.1.71). Catalysed by shikimate kinase: N0B31_07045.
6) Shikimate 3-phosphate => 5-O-(1-Carboxyvinyl)-3-phosphoshikimate. Phosphoenolpyruvate + Shikimate 3-phosphate <=> Orthophosphate + 5-O-(1-Carboxyvinyl)-3-phosphoshikimate (R03460, EC 2.5.1.19). Catalysed by 3-phosphoshikimate 1-carboxyvinyltransferase: aroA (N0B31_07115).
7) 5-O-(1-Carboxyvinyl)-3-phosphoshikimate => Chorismate. 5-O-(1-Carboxyvinyl)-3-phosphoshikimate <=> Chorismate + Orthophosphate (R01714, EC 4.2.3.5). Catalysed by chorismate synthase: aroC (N0B31_07120).

[Lysine biosynthesis, mediated by LysW, 2-aminoadipate => lysine (module M00031, partly present)]
1) L-2-Aminoadipate => LysW-gamma-L-alpha-aminoadipate. Reaction R09775. No gene is listed for this step.
2) LysW-gamma-L-alpha-aminoadipate => LysW-gamma-L-alpha-aminoadipyl 6-phosphate. LysW-gamma-L-alpha-aminoadipate + ATP <=> LysW-gamma-L-alpha-aminoadipyl 6-phosphate + ADP (R09776, EC 2.7.2.17). Catalysed by [amino group carrier protein]-L-2-aminoadipate/L-glutamate 6-kinase: N0B31_18440.
3) LysW-gamma-L-alpha-aminoadipyl 6-phosphate => LysW-gamma-L-alpha-aminoadipate 6-semialdehyde. LysW-gamma-L-alpha-aminoadipyl 6-phosphate + NADPH + H+ <=> LysW-gamma-L-alpha-aminoadipate 6-semialdehyde + NADP+ + Orthophosphate (R09777, EC 1.2.1.103). Catalysed by [amino group carrier protein]-6-phospho-L-2-aminoadipate/5-phospho-L-glutamate reductase: argC.
4) LysW-gamma-L-alpha-aminoadipate 6-semialdehyde => LysW-gamma-L-lysine. LysW-gamma-L-alpha-aminoadipate 6-semialdehyde + L-Glutamate <=> LysW-gamma-L-lysine + 2-Oxoglutarate (R09778, EC 2.6.1.118). Catalysed by [amino-group carrier protein]-gamma-(L-lysyl/L-ornithyl)-L-glutamate aminotransferase: N0B31_18435.
5) LysW-gamma-L-lysine => L-Lysine. LysW-gamma-L-lysine + H2O <=> L-Lysine + alpha-Aminoadipate carrier protein LysW (R09779, EC 3.5.1.130). Catalysed by [amino group carrier protein]-lysine/ornithine hydrolase: N0B31_18430.

[Phenylalanine biosynthesis, chorismate => phenylpyruvate => phenylalanine (module M00024, partly present)]
1) Chorismate <=> Prephenate (R01715, EC 5.4.99.5). Catalysed by chorismate mutase: N0B31_07050.
2) Prephenate => Phenylpyruvate. Prephenate <=> Phenylpyruvate + H2O + CO2 (R01373, EC 4.2.1.51). Catalysed by prephenate dehydratase: pheA (N0B31_15635).
3) Phenylpyruvate => L-Phenylalanine. L-Phenylalanine + 2-Oxoglutarate <=> Phenylpyruvate + L-Glutamate (R00694, EC 2.6.1.1, 2.6.1.9). Catalysed by aspartate aminotransferase: N0B31_01060, N0B31_02910; histidinol-phosphate aminotransferase: hisC.

[Tyrosine biosynthesis, chorismate => HPP => tyrosine (module M00025, partly present)]
1) Chorismate => Prephenate. Reaction R01715 (N0B31_07050), as in step 1 of module M00024.
2) Prephenate => 3-(4-Hydroxyphenyl)pyruvate. Prephenate + NAD+ <=> 3-(4-Hydroxyphenyl)pyruvate + CO2 + NADH + H+ (R01728, EC 1.3.1.12). Catalysed by prephenate dehydrogenase: N0B31_07105.
3) 3-(4-Hydroxyphenyl)pyruvate => L-Tyrosine. L-Tyrosine + 2-Oxoglutarate <=> 3-(4-Hydroxyphenyl)pyruvate + L-Glutamate (R00734, EC 2.6.1.1, 2.6.1.9). Catalysed by aspartate aminotransferase: N0B31_01060, N0B31_02910; histidinol-phosphate aminotransferase: hisC.

[Serine biosynthesis, glycerate-3P => serine (module M00020, partly present)]
1) 3-Phospho-D-glycerate <=> 3-Phosphonooxypyruvate. 3-Phospho-D-glycerate + NAD+ <=> 3-Phosphonooxypyruvate + NADH + H+ (R01513, EC 1.1.1.95). Catalysed by D-3-phosphoglycerate dehydrogenase / 2-oxoglutarate reductase: serA (N0B31_13300).
2) 3-Phosphonooxypyruvate <=> O-Phospho-L-serine. Reaction R04173. No gene is listed for this step.
3) O-Phospho-L-serine => L-Serine. O-Phospho-L-serine + H2O <=> L-Serine + Orthophosphate (R00582, EC 3.1.3.3). Catalysed by phosphoserine phosphatase: serB (N0B31_18555).

[Further reactions]
N-Acetyl-L-citrulline => L-Citrulline. N-Acetyl-L-citrulline + H2O <=> Acetate + L-Citrulline (R09107, EC 3.5.1.16). Catalysed by acetylornithine deacetylase: N0B31_13615.
L-Threonine => 2-Oxobutanoate. L-Threonine <=> 2-Oxobutanoate + Ammonia (R00996, EC 4.3.1.19). Catalysed by threonine dehydratase: ilvA (N0B31_15670), ilvA (N0B31_21005).
L-Methionine => S-Adenosyl-L-methionine. Orthophosphate + Diphosphate + S-Adenosyl-L-methionine <=> ATP + L-Methionine + H2O (R00177, EC 2.5.1.6). Catalysed by S-adenosylmethionine synthetase: N0B31_06995.
L-Cystathionine => L-Cysteine. L-Cystathionine + H2O <=> L-Cysteine + Ammonia + 2-Oxobutanoate (R01001, EC 4.4.1.1). Catalysed by cystathionine gamma-lyase: N0B31_01540.
N-Acetylornithine => L-Ornithine. N-Acetylornithine + H2O <=> Acetate + L-Ornithine (R00669, EC 3.5.1.16). Catalysed by acetylornithine deacetylase: N0B31_13615.
L-Arginine => L-Ornithine + Urea. L-Arginine + H2O <=> L-Ornithine + Urea (R00551, EC 3.5.3.1). Catalysed by arginase: rocF (N0B31_07630).
(R)-2-Hydroxybutane-1,2,4-tricarboxylate => (Z)-But-1-ene-1,2,4-tricarboxylate. (R)-2-Hydroxybutane-1,2,4-tricarboxylate <=> (Z)-But-1-ene-1,2,4-tricarboxylate + H2O (R03444, EC 4.2.1.114). Catalysed by methanogen homoaconitase large subunit: N0B31_20520.
(Z)-But-1-ene-1,2,4-tricarboxylate => Homoisocitrate. Homoisocitrate <=> (Z)-But-1-ene-1,2,4-tricarboxylate + H2O (R04371, EC 4.2.1.114). Catalysed by methanogen homoaconitase large subunit: N0B31_20520.
(R)-2-Hydroxybutane-1,2,4-tricarboxylate <=> Homoisocitrate (R09720, EC 4.2.1.114). Catalysed by methanogen homoaconitase large subunit: N0B31_20520.
D-Ribulose 5-phosphate <=> D-Ribose 5-phosphate. D-Ribose 5-phosphate <=> D-Ribulose 5-phosphate (R01056, EC 5.3.1.6). Catalysed by ribose 5-phosphate isomerase A: rpiA (N0B31_13870).
D-Fructose 1,6-bisphosphate <=> D-Glyceraldehyde 3-phosphate. D-Fructose 1,6-bisphosphate <=> Glycerone phosphate + D-Glyceraldehyde 3-phosphate (R01068, EC 4.1.2.13). Catalysed by fructose-bisphosphate aldolase, class I: N0B31_03645; fructose-bisphosphate aldolase / 2-amino-3,7-dideoxy-D-threo-hept-6-ulosonate synthase: N0B31_02060.
L-Arogenate => L-Phenylalanine. L-Arogenate <=> L-Phenylalanine + H2O + CO2 (R00691, EC 4.2.1.51). Catalysed by prephenate dehydratase: pheA.
D-Ribose 5-phosphate => 5-Phospho-alpha-D-ribose 1-diphosphate. ATP + D-Ribose 5-phosphate <=> AMP + 5-Phospho-alpha-D-ribose 1-diphosphate (R01049, EC 2.7.6.1). Catalysed by ribose-phosphate pyrophosphokinase: prs (N0B31_13365).
L-Aspartate 4-semialdehyde => L-2,4-Diaminobutanoate. L-Glutamate + L-Aspartate 4-semialdehyde <=> 2-Oxoglutarate + L-2,4-Diaminobutanoate (R06977, EC 2.6.1.76). Catalysed by diaminobutyrate-2-oxoglutarate transaminase: N0B31_20225.
3-Methyl-2-oxobutanoic acid => alpha-Isopropylmalate. alpha-Isopropylmalate + CoA <=> Acetyl-CoA + 3-Methyl-2-oxobutanoic acid + H2O (R01213, EC 2.3.3.13). Catalysed by 2-isopropylmalate synthase: N0B31_08415.
alpha-Isopropylmalate => (2R,3S)-3-Isopropylmalate. (2R,3S)-3-Isopropylmalate <=> alpha-Isopropylmalate (R10170, EC 4.2.1.33). Catalysed by 3-isopropylmalate/(R)-2-methylmalate dehydratase large subunit: leuC, N0B31_20620; 3-isopropylmalate/(R)-2-methylmalate dehydratase small subunit: leuD, N0B31_20525, N0B31_20625.
(2R,3S)-3-Isopropylmalate => 4-Methyl-2-oxopentanoate. (2R,3S)-3-Isopropylmalate + NAD+ <=> 4-Methyl-2-oxopentanoate + CO2 + NADH + H+ (R10052, EC 1.1.1.85). Catalysed by 3-isopropylmalate dehydrogenase: N0B31_08375.
L-Aspartate <=> Oxaloacetate. L-Aspartate + 2-Oxoglutarate <=> Oxaloacetate + L-Glutamate (R00355, EC 2.6.1.1). Catalysed by aspartate aminotransferase: N0B31_01060, N0B31_02910.
L-Aspartate => L-Asparagine. ATP + L-Aspartate + L-Glutamine + H2O <=> AMP + Diphosphate + L-Asparagine + L-Glutamate (R00578, EC 6.3.5.4). Catalysed by asparagine synthase (glutamine-hydrolysing): asnB (N0B31_19965).
L-Glutamate => L-Glutamine. ATP + L-Glutamate + Ammonia <=> ADP + Orthophosphate + L-Glutamine (R00253, EC 6.3.1.2). Catalysed by glutamine synthetase: glnA (N0B31_11905).
L-Threonine <=> Glycine. L-Threonine <=> Glycine + Acetaldehyde (R00751, EC 4.1.2.48). Catalysed by threonine aldolase: N0B31_17995.
Glycine <=> L-Serine. 5,10-Methylenetetrahydrofolate + Glycine + H2O <=> Tetrahydrofolate + L-Serine (R00945, EC 2.1.2.1). Catalysed by glycine hydroxymethyltransferase: N0B31_07480.
L-Serine => Pyruvate. L-Serine <=> Pyruvate + Ammonia (R00220, EC 4.3.1.19). Catalysed by threonine dehydratase: ilvA.
O-Phospho-L-serine => L-Cysteine. O-Phospho-L-serine + Hydrogen sulfide <=> L-Cysteine + Orthophosphate (R07274, EC 2.5.1.47). Catalysed by cysteine synthase: N0B31_07010.
L-Histidinol => L-Histidine. L-Histidinol + 2 NAD+ + H2O <=> L-Histidine + 2 NADH + 2 H+ (R01158, EC 1.1.1.23). Catalysed by histidinol dehydrogenase: hisD.
L-Leucine <=> 4-Methyl-2-oxopentanoate. L-Leucine + 2-Oxoglutarate <=> 4-Methyl-2-oxopentanoate + L-Glutamate (R01090, EC 2.6.1.42). Catalysed by branched-chain amino acid aminotransferase: N0B31_00740, N0B31_12060.

[Modules complete in this genome]
Valine/isoleucine biosynthesis, pyruvate => valine / 2-oxobutanoate => isoleucine (M00019)
Cysteine biosynthesis, serine => cysteine (M00021)
Tryptophan biosynthesis, chorismate => tryptophan (M00023)
Citrate cycle, first carbon oxidation, oxaloacetate => 2-oxoglutarate (M00010)
Glycolysis, core module involving three-carbon compounds (M00002)
PRPP biosynthesis, ribose-5P => PRPP (M00005)
Threonine biosynthesis, aspartate => homoserine => threonine (M00018)
Ornithine biosynthesis, mediated by LysW, glutamate => ornithine (M00763)
Isoleucine biosynthesis, pyruvate => 2-oxobutanoate (M00535)
Isoleucine biosynthesis, threonine => 2-oxobutanoate => isoleucine (M00570)
Leucine biosynthesis, 2-oxoisovalerate => 2-oxoisocaproate (M00432)
Arginine biosynthesis, ornithine => arginine (M00844)
